One subsystem of Pichia stipitis (ModelSEED/ModelSEEDDatabase), a genome-scale metabolic model of Scheffersomyces stipitis: 3 reactions.

1. 3-(indol-3-yl)pyruvate carboxy-lyase
   Phenylpyruvate -> CO2 + Phenylacetaldehyde  (c)

2. Phenylacetaldehyde:NAD+ oxidoreductase
   H2O + NAD+ + Phenylacetaldehyde -> NADH + H+ + Phenylacetic acid  (c)

3. unclear reaction
   Phenylacetic acid -> 4-Hydroxyphenylacetate  (c)

Subsystem: Phenylalanine metabolism